Sivakumar2011 - Notch Signaling Pathway (arakkkkk/testrepo): genome-scale metabolic model of Mammalia
File out.sbml in the GitHub repository arakkkkk/testrepo.
Notch is a transmembrane receptor that mediates local cell-cell communication and coordinates a signaling cascade. It plays a key role in modulating cell fate decisions throughout the development of invertebrate and vertebrate species and the misregulation leads to a number of human diseases.
Notch signaling: from the outside in.
Notch signaling in hematopoiesis and early lymphocyte development.
An overview of the Notch signalling pathway.
Notch and cancer: best to avoid the ups and downs.
Notch signaling: control of cell communication and cell fate.
This model is described in the article:
The Notch, Sonic Hedgehog (Shh), Wnt, and EGF pathways have long been known to influence cell fate specification in the developing nervous system. Here we attempted to evaluate the contemporary knowledge about neural stem cell differentiation promoted by various drug-based regulations through a systems biology approach. Our model showed the phenomenon of DAPT-mediated antagonism of Enhancer of split [E(spl)] genes and enhancement of Shh target genes by a SAG agonist that were effectively demonstrated computationally and were consistent with experimental studies. However, in the case of model simulation of Wnt and EGF pathways, the model network did not supply any concurrent results with experimental data despite the fact that drugs were added at the appropriate positions. This paves insight into the potential of crosstalks between pathways considered in our study. Therefore, we manually developed a map of signaling crosstalk, which included the species connected by representatives from Notch, Shh, Wnt, and EGF pathways and highlighted the regulation of a single target gene, Hes-1, based on drug-induced simulations. These simulations provided results that matched with experimental studies. Therefore, these signaling crosstalk models complement as a tool toward the discovery of novel regulatory processes involved in neural stem cell maintenance, proliferation, and differentiation during mammalian central nervous system development. To our knowledge, this is the first report of 

The model has 121 reactions, 89 metabolites and 0 genes. Metabolites by compartment: nucleus 12, default 11, cytosol 11, cis 11, medial 11, trans 11, TGN 11, sec 11.
The model file names no subsystems; reactions are grouped by the subsystem or pathway that their identifiers have in BiGG, VMH, KEGG or MetaCyc, so a group may be only a fragment of its pathway.

Subsystems (reactions, genes):
- Reactions with no subsystem: 70, 0
- Transport: 51, 0